Path2Models BMID000000140411: Biosynthesis of vancomycin group antibiotics
Organism: Treponema azotonutricium (strain ATCC BAA-888 / DSM 13862 / ZAS-9)
1 reaction and 3 genes.
The model assigns no subsystems; reactions are grouped by the KEGG pathway of their KEGG reaction, so a group may be only a fragment of its pathway. Arrows are two-way because the pipeline did not curate directions.

1. dTDPglucose 4,6-hydro-lyase, EC 4.2.1.46
   H2O + dTDP-4-dehydro-6-deoxy-alpha-D-glucose <-> dTDP-alpha-D-glucose  (intracellular)
   Genes: TREAZ_3041 or MetaCyc_GHPL_1661_MONOMER or MetaCyc_GHPL_2962_MONOMER

Genes: TREAZ_3041, MetaCyc_GHPL_1661_MONOMER, MetaCyc_GHPL_2962_MONOMER